AGORA 1.03 Pyramidobacter piscolens W5455: Butanoate metabolism
Organism: Pyramidobacter piscolens W5455
5 reactions and 13 genes.

reaction | equation | compartment | EC | gene rule | PMID
acyl-CoA dehydrogenase (butanoyl-CoA) | crotonoyl-CoA(4-) + H+ + NADH <-> Butanoyl-CoA + NAD+ | cytosol | 1.3.1.44, 1.3.1.9, 1.3.99.2 | g.1034.peg.427 | -
butyrate---acetoacetate CoA-transferase | acetoacetate + Butanoyl-CoA <-> Acetoacetyl-CoA + butyrate | cytosol | - | g.1034.peg.325 or g.1034.peg.525 | -
Phosphate butyryltransferase (EC 2.3.1.19) | Butanoyl-CoA + phosphate <-> Butanoyl phosphate + CoA | cytosol | 2.3.1.19 | g.1034.peg.1296 | -
acetoin dehydrogenase complex | (R)-Acetoin + CoA + NAD+ <-> acetaldehyde + Acetyl-CoA + H+ + NADH | cytosol | - | g.1034.peg.828 and (g.1034.peg.245 or g.1034.peg.957) and (g.1034.peg.100 or g.1034.peg.709) and (g.1034.peg.753 or g.1034.peg.679) | -
Hydroxymethylglutaryl-CoA lyase | Hydroxymethylglutaryl-CoA -> acetoacetate + Acetyl-CoA | cytosol | 4.1.3.4 | g.1034.peg.2329 or g.1034.peg.1318 | -

Genes: g.1034.peg.427, g.1034.peg.828, g.1034.peg.245, g.1034.peg.957, g.1034.peg.100, g.1034.peg.709, g.1034.peg.753, g.1034.peg.679, g.1034.peg.325, g.1034.peg.525, g.1034.peg.2329, g.1034.peg.1318, g.1034.peg.1296